Pathway: Nitrogen cycle - Fervidibacillus albus
KEGG pathway faf01310
Organism: Fervidibacillus albus (Prokaryotes > Bacteria > Bacilli > Fervidibacillus)
Genes are placed on KEGG's reference pathway by orthology. The organism may not use every step.
Only part of this genome's gene assignments is listed here.
Class: Pathway map

[Dissimilatory nitrate reduction, nitrate => ammonia (module M00530, partly present)]
1) Nitrate => Nitrite. Nitrite + Acceptor + H2O <=> Nitrate + Reduced acceptor (R00798, EC 1.7.99.-). Catalysed by nitrate reductase / nitrite oxidoreductase, alpha subunit: OE104_12275; nitrate reductase / nitrite oxidoreductase, beta subunit: narH (OE104_12280); nitrate reductase gamma subunit: narI (OE104_12290). Alternatively: Nitrate + Hydroquinone <=> Nitrite + Quinone + H2O (R09497, EC 1.7.5.1). Catalysed by nitrate reductase / nitrite oxidoreductase, alpha subunit: OE104_12275; nitrate reductase / nitrite oxidoreductase, beta subunit: narH; nitrate reductase gamma subunit: narI.
2) Nitrite => Ammonia. Reaction R00787 or R05712.
